One subsystem of Results_151012_glucose_0.25_iMM904_NADcorrected_1127_FTHFLm_g_m_n_c (tlawrence3/Tasmanian-Devil), a genome-scale metabolic model of Saccharomyces cerevisiae S288C: 8 reactions.
The model file names no subsystems; reactions are grouped by the subsystem or pathway that their identifiers have in BiGG, VMH, KEGG or MetaCyc, so a group may be only a fragment of its pathway.

- 6 phospho D glucono 1 5 lactone [cytosol] ⇌ 6 phospho D glucono 1 5 lactone [endoplasmic reticulum]. 6 phospho D glucono 1 5 lactone endoplasmic reticular transport via diffusion, no gene assigned.
- Dolichol_phosphate [cytosol] ⇌ Dolichol_phosphate [endoplasmic reticulum]. Dolichol phosphate endoplasmic reticular transport via proton symport, no gene assigned.
- Ergosterol [endoplasmic reticulum] ⇌ Ergosterol [cytosol]. Ergosterol endoplasmic reticular transport, no gene assigned.
- Ergosta 5 7 22 24 28 tetraen 3beta ol [cytosol] ⇌ Ergosta 5 7 22 24 28 tetraen 3beta ol [endoplasmic reticulum]. Ergosta 5 6 22 24  28  tetraen 3beta ol endoplamic reticular transport, no gene assigned.
- D Glucose 6 phosphate [cytosol] ⇌ D Glucose 6 phosphate [endoplasmic reticulum]. Glucose 6 phosphate endoplasmic reticular transport via diffusion, no gene assigned.
- Mannan [cytosol] ⇌ Mannan [endoplasmic reticulum]. Mannan endoplasmic reticulum transport via diffusion, no gene assigned.
- S Squalene 2 3 epoxide [endoplasmic reticulum] ⇌ S Squalene 2 3 epoxide [cytosol]. Squalene 2 3 epoxide endoplamic reticular transport, no gene assigned.
- Squalene [cytosol] ⇌ Squalene [endoplasmic reticulum]. Squalene endoplamic reticular transport, no gene assigned.

Subsystem: Transport, Endoplasmic Reticular